Pyrimidine metabolism in Gardnerella vaginalis JCP7275
Subsystem of 1261057.4 (emmamglass/Gardnerella_Pangenome), a genome-scale metabolic model of Gardnerella vaginalis JCP7275. It holds 34 reactions and 49 genes.
The model file names no subsystems; reactions are grouped by the subsystem or pathway that their identifiers have in BiGG, VMH, KEGG or MetaCyc, so a group may be only a fragment of its pathway.
Identifiers like gvg:HMPREF0421_20759 are KEGG genes, often of other species, which seem to stand in for this genome's matching genes.

1. ODCase, EC 4.1.1.23
   Orotidylic acid + H+ → CO2 + UMP  (cytosol)
   Genes: gvg:HMPREF0421_20759 or gvh:HMPREF9231_0814

2. Rxnqt-4150, EC 3.1.3.5
   H2O + UMP → Uridine + Phosphate  (cytosol)
   Genes: bih:BIP78_1623

3. Uridine:Phosphate Alpha-D-Ribosyltransferase, EC 2.4.2.2, 2.4.2.3
   Phosphate + Uridine ⇌ Uracil + Ribose 1-phosphate  (cytosol)
   Genes: psyt:DSAG12_03462

4. UMP diphosphorylase, EC 2.4.2.9
   Uracil + PRPP → PPi + H+ + UMP  (cytosol)
   Genes: gvg:HMPREF0421_20089

5. Ump Kinase, EC 2.7.4.14, 2.7.4.22, 2.7.4.4
   ATP + H+ + UMP ⇌ ADP + UDP  (cytosol)
   Genes: gvg:HMPREF0421_20809

6. deoxyuridine:orthophosphate 2-deoxy-D-ribosyltransferase, EC 2.4.2.1, 2.4.2.23, 2.4.2.3
   Phosphate + Deoxyuridine ⇌ Uracil + deoxyribose-1-phosphate  (cytosol)
   Genes: psyt:DSAG12_03462

7. Deoxycytidine Triphosphate:Dna Deoxynucleotidyltransferase (Dna-Directed), EC 2.7.7.7
   PPi → dCTP  (cytosol)
   Genes: gvh:HMPREF9231_0826 or gvh:HMPREF9231_1282 or sti:Sthe_0940 or sphd:HY78_02190 or gvg:HMPREF0421_20562 or gvh:HMPREF9231_1326 or gvh:HMPREF9231_0002 or gvg:HMPREF0421_20519 or brm:Bmur_2247 or gvg:HMPREF0421_21184 or hho:HydHO_0530

8. Dctp Deaminase, EC 3.5.4.13
   H2O + H+ + dCTP ⇌ NH3 + dUTP  (cytosol)
   Genes: gvh:HMPREF9231_0072

9. Dutp Pyrophosphatase, EC 3.6.1.19, 3.6.1.23
   dUTP + H2O → dUMP + PPi + 2 H+  (cytosol)
   Genes: gvg:HMPREF0421_20624 or cst:CLOST_0588 or hadh:FRZ61_49710 or gvg:HMPREF0421_20398

10. ATP:dUMP phosphotransferase, EC 2.7.4.4, 2.7.4.9
   ATP + H+ + dUMP ⇌ dUDP + ADP  (cytosol)
   Genes: gvg:HMPREF0421_20269

11. 2'-Deoxyuridine 5'-diphosphate:oxidized-thioredoxin, EC 1.17.4.1
   UDP + trdrd ⇌ H2O + dUDP + trdox  (cytosol)
   Genes: gvg:HMPREF0421_21333 or gvg:HMPREF0421_21332 or mev:Metev_0772

12. Thioredoxin Reductase (Nadph), EC 1.6.4.5, 1.8.1.9
   trdox + NADPH + H+ ⇌ trdrd + NADP  (cytosol)
   Genes: cmr:Cycma_1744 or tsm:ASU32_13775 or psyh:D0S48_18060 or gvg:HMPREF0421_20118

13. 2'-Deoxycytidine diphosphate:oxidized-thioredoxin 2'-oxidoreductase, EC 1.17.4.1
   CDP + trdrd ⇌ dCDP + H2O + trdox  (cytosol)
   Genes: gvg:HMPREF0421_21333 or gvg:HMPREF0421_21332 or mev:Metev_0772

14. 5,10-Methylenetetrahydrofolate:dUMP C-methyltransferase, EC 2.1.1.45
   5-10-Methylenetetrahydrofolate + dUMP → dTMP + Dihydrofolate  (cytosol)
   Genes: gvg:HMPREF0421_20547

15. Thymidylate Kinase, EC 2.7.4.12, 2.7.4.13, 2.7.4.9
   dTMP + ATP + H+ ⇌ dTDP + ADP  (cytosol)
   Genes: gvg:HMPREF0421_20269

16. 5'-nucleotidase (dTMP), EC 3.1.3.35, 3.1.3.5
   H2O + dTMP → Thymidine + Phosphate  (cytosol)
   Genes: bih:BIP78_1623

17. 5'-Nucleotidase (Dump), EC 3.1.3.5
   H2O + dUMP → Deoxyuridine + Phosphate  (cytosol)
   Genes: bih:BIP78_1623

18. Deoxythymidine Triphosphate:Dna Deoxynucleotidyltransferase (Dna-Directed), EC 2.7.7.7
   PPi → TTP  (cytosol)
   Genes: gvh:HMPREF9231_0826 or gvh:HMPREF9231_1282 or sti:Sthe_0940 or sphd:HY78_02190 or gvg:HMPREF0421_20562 or gvh:HMPREF9231_1326 or gvh:HMPREF9231_0002 or gvg:HMPREF0421_20519 or brm:Bmur_2247 or gvg:HMPREF0421_21184 or hho:HydHO_0530

19. UTP:RNA uridylyltransferase, EC 2.7.7.48, 2.7.7.52, 2.7.7.6
   PPi → UTP  (cytosol)
   Genes: gvg:HMPREF0421_21258 or gvh:HMPREF9231_0331 or gvg:HMPREF0421_21209 or gvh:HMPREF9231_0803

20. CTP synthase, EC 6.3.4.2
   H2O + ATP + L-Glutamine + UTP → ADP + Phosphate + L-Glutamate + CTP + 2 H+  (cytosol)
   Genes: gvh:HMPREF9231_0452

21. CTP aminohydrolase, EC 3.5.4.13
   H2O + CTP + H+ ⇌ NH3 + UTP  (cytosol)
   Genes: gvh:HMPREF9231_0072

22. Utp:Ammonia Ligase (Adp-Forming), EC 6.3.4.2
   ATP + NH3 + UTP → ADP + Phosphate + CTP + 2 H+  (cytosol)
   Genes: gvh:HMPREF9231_0452

23. Ctp:Rna Cytidylyltransferase (Dna-Directed), EC 2.7.7.48, 2.7.7.6
   PPi → CTP  (cytosol)
   Genes: gvg:HMPREF0421_21258 or gvh:HMPREF9231_0331 or gvg:HMPREF0421_21209 or gvh:HMPREF9231_0803

24. CARBPSYN-RXN, EC 6.3.5.5
   H2O + 2 ATP + L-Glutamine + H2CO3 → 2 ADP + Phosphate + L-Glutamate + 2 H+ + Carbamoylphosphate  (cytosol)
   Genes: gvh:HMPREF9231_0806 or gvh:HMPREF9231_0807 or haxi:HAALTHF_04080n

25. ASPCARBTRANS-RXN, EC 2.1.3.2
   Carbamoylphosphate + L-Aspartate → N-Carbamoyl-L-aspartate + Phosphate + H+  (cytosol)
   Genes: gvg:HMPREF0421_20748

26. Dihydroorotase, EC 3.5.2.3
   H+ + N-Carbamoyl-L-aspartate ⇌ H2O + S-Dihydroorotate  (cytosol)
   Genes: gvg:HMPREF0421_20749

27. (S)-Dihydroorotate:Nad+ Oxidoreductase, EC 1.3.1.14, 1.3.3.2
   S-Dihydroorotate + NAD ⇌ Orotate + NADH + H+  (cytosol)
   Genes: gvg:HMPREF0421_20752

28. (S)-dihydroorotate:quinone oxidoreductase, EC 1.3.5.2
   Chinone + S-Dihydroorotate ⇌ Quinol + Orotate  (cytosol)
   Genes: gvh:HMPREF9231_1161

29. OPRT, EC 2.4.2.10
   PPi + H+ + Orotidylic acid ⇌ PRPP + Orotate  (cytosol)
   Genes: ops:A8A54_02850 or gvg:HMPREF0421_20753 or bla:BLA_0674

30. 5'-Nucleotidase (Dcmp), EC 3.1.3.-, 3.1.3.5
   dCMP + H2O → Deoxycytidine + Phosphate  (cytosol)
   Genes: bih:BIP78_1623

31. Cytidine-5'-Monophosphate Phosphohydrolase, EC 3.1.3.5, 3.1.3.91
   H2O + CMP → Cytidine + Phosphate  (cytosol)
   Genes: bih:BIP78_1623

32. ATP:pseudouridine 5'-phosphotransferase, EC 2.7.1.83
   Pseudouridine + ATP ⇌ Pseudouridine 5'-phosphate + ADP + H+  (cytosol)
   Genes: gvg:HMPREF0421_21148

33. P1,P4-Bis(5'-Uridyl)-Tetraphosphate Uridylohydrolase, EC 3.6.1.17
   UppppU + H2O → UTP + H+ + UMP  (cytosol)
   Genes: pas:Pars_2202

34. Cytidine-5'-Monophosphate Phosphoribohydrolase, EC 3.2.2.10
   H2O + CMP ⇌ Cytosine + alpha-D-Ribose 5-phosphate  (cytosol)
   Genes: prag:EKN56_03970